AGORA2 Escherichia coli SE11: Transport, periplasmatic (part 1 of 6)
Organism: Escherichia coli SE11
1163 reactions.

1. 1,5-Diaminopentane diffusion extracellular to periplasm
   1,5-Diaminopentane [extracellular space] ⇌ 1,5-Diaminopentane [periplasm]

2. Lysine/Cadaverine antiporter, periplasmatic
   1,5-Diaminopentane [cytosol] + proton [periplasm] + L-lysine [periplasm] ⇌ 1,5-Diaminopentane [periplasm] + proton [cytosol] + L-lysine [cytosol]

3. L-lysine reversible transport via proton symport, periplasmatic
   proton [periplasm] + L-lysine [periplasm] ⇌ proton [cytosol] + L-lysine [cytosol]

4. L-lysine transport out via proton antiport (cytoplasm to extracellular), periplasmatic
   proton [periplasm] + L-lysine [cytosol] → proton [cytosol] + L-lysine [periplasm]

5. L-lysine diffusion extracellular to periplasm
   L-lysine [extracellular space] ⇌ L-lysine [periplasm]

6. 1,5-Diaminopentane (cadaverine) export, periplasmatic
   1,5-Diaminopentane [cytosol] → 1,5-Diaminopentane [periplasm]

7. 1-hydroxy S-ibuprofen-glucuronide diffusion extracellular to periplasm
   1-hydroxy S-ibuprofen-glucuronide [extracellular space] ⇌ 1-hydroxy S-ibuprofen-glucuronide [periplasm]

8. Glucuronate transport in via proton symport (in),1-hydroxy S-ibuprofen-glucuronide, periplasmatic
   1-hydroxy S-ibuprofen-glucuronide [periplasm] + proton [periplasm] → 1-hydroxy S-ibuprofen-glucuronide [cytosol] + proton [cytosol]

9. beta-glucuronidase reaction product export,1-hydroxy S-ibuprofen, periplasmatic
   1-hydroxy S-ibuprofen [cytosol] → 1-hydroxy S-ibuprofen [periplasm]

10. 1-hydroxy S-ibuprofen diffusion extracellular to periplasm
   1-hydroxy S-ibuprofen [extracellular space] ⇌ 1-hydroxy S-ibuprofen [periplasm]

11. 1-OH-midazolam-glucuronide diffusion extracellular to periplasm
   1-OH-midazolam-glucuronide [extracellular space] ⇌ 1-OH-midazolam-glucuronide [periplasm]

12. Glucuronate transport in via proton symport 1-OH-midazolam-glucuronide, periplasmatic
   1-OH-midazolam-glucuronide [periplasm] + proton [periplasm] → 1-OH-midazolam-glucuronide [cytosol] + proton [cytosol]

13. beta-glucuronidase reaction product export 1-OH-midazolam, periplasmatic
   1-OH-midazolam [cytosol] → 1-OH-midazolam [periplasm]

14. 1-OH-midazolam diffusion extracellular to periplasm
   1-OH-midazolam [extracellular space] ⇌ 1-OH-midazolam [periplasm]

15. 2-Dehydro-3-deoxy-D-gluconate diffusion extracellular to periplasm
   2-Dehydro-3-deoxy-D-gluconate [extracellular space] ⇌ 2-Dehydro-3-deoxy-D-gluconate [periplasm]

16. 2-dehydro-3-deoxy-D-gluconate transport via proton symport, reversible, periplasmatic
   2-Dehydro-3-deoxy-D-gluconate [periplasm] + proton [periplasm] ⇌ 2-Dehydro-3-deoxy-D-gluconate [cytosol] + proton [cytosol]

17. 2-Demethylmenaquinone 8 diffusion extracellular to periplasm
   2-Demethylmenaquinone 8 [extracellular space] ⇌ 2-Demethylmenaquinone 8 [periplasm]

18. 2-Demethylmenaquinone 8 uptake via ABC transporter, periplasmatic
   2-Demethylmenaquinone 8 [periplasm] + ATP [cytosol] + Water [cytosol] → 2-Demethylmenaquinone 8 [cytosol] + ADP [cytosol] + proton [cytosol] + hydrogenphosphate [cytosol]

19. 2-hydroxy-atorvastatin-acyl-glucuronide diffusion extracellular to periplasm
   2-hydroxy-atorvastatin-acyl-glucuronide [extracellular space] ⇌ 2-hydroxy-atorvastatin-acyl-glucuronide [periplasm]

20. Glucuronate transport in via proton symport 2-hydroxy-atorvastatin-acyl-glucuronide, periplasmatic
   2-hydroxy-atorvastatin-acyl-glucuronide [periplasm] + proton [periplasm] → 2-hydroxy-atorvastatin-acyl-glucuronide [cytosol] + proton [cytosol]

21. beta-glucuronidase reaction product export 2-hydroxy-atorvastatin-acid / ortho-hydroxy-atorvastatin acid, periplasmatic
   2-hydroxy-atorvastatin-acid / ortho-hydroxy-atorvastatin acid [cytosol] → 2-hydroxy-atorvastatin-acid / ortho-hydroxy-atorvastatin acid [periplasm]

22. 2-hydroxy-atorvastatin-acid / ortho-hydroxy-atorvastatin acid diffusion extracellular to periplasm
   2-hydroxy-atorvastatin-acid / ortho-hydroxy-atorvastatin acid [extracellular space] ⇌ 2-hydroxy-atorvastatin-acid / ortho-hydroxy-atorvastatin acid [periplasm]

23. 2-hydroxy-atorvastatin-lactone-glucuronide diffusion extracellular to periplasm
   2-hydroxy-atorvastatin-lactone-glucuronide [extracellular space] ⇌ 2-hydroxy-atorvastatin-lactone-glucuronide [periplasm]

24. Glucuronate transport in via proton symport 2-hydroxy-atorvastatin-lactone-glucuronide, periplasmatic
   2-hydroxy-atorvastatin-lactone-glucuronide [periplasm] + proton [periplasm] → 2-hydroxy-atorvastatin-lactone-glucuronide [cytosol] + proton [cytosol]

25. beta-glucuronidase reaction product export 2-hydroxy-atorvastatin-lactone / ortho-hydroxy-atorvastatin lactone, periplasmatic
   2-hydroxy-atorvastatin-lactone / ortho-hydroxy-atorvastatin lactone [cytosol] → 2-hydroxy-atorvastatin-lactone / ortho-hydroxy-atorvastatin lactone [periplasm]

26. 2-hydroxy-atorvastatin-lactone / ortho-hydroxy-atorvastatin lactone diffusion extracellular to periplasm
   2-hydroxy-atorvastatin-lactone / ortho-hydroxy-atorvastatin lactone [extracellular space] ⇌ 2-hydroxy-atorvastatin-lactone / ortho-hydroxy-atorvastatin lactone [periplasm]

27. 2-hydroxy S-ibuprofen-glucuronide diffusion extracellular to periplasm
   2-hydroxy S-ibuprofen-glucuronide [extracellular space] ⇌ 2-hydroxy S-ibuprofen-glucuronide [periplasm]

28. Glucuronate transport in via proton symport (in),2-hydroxy S-ibuprofen-glucuronide, periplasmatic
   2-hydroxy S-ibuprofen-glucuronide [periplasm] + proton [periplasm] → 2-hydroxy S-ibuprofen-glucuronide [cytosol] + proton [cytosol]

29. beta-glucuronidase reaction product export,2-hydroxy-S-ibuprofen, periplasmatic
   2-hydroxy-S-ibuprofen [cytosol] → 2-hydroxy-S-ibuprofen [periplasm]

30. 2-hydroxy-S-ibuprofen diffusion extracellular to periplasm
   2-hydroxy-S-ibuprofen [extracellular space] ⇌ 2-hydroxy-S-ibuprofen [periplasm]

31. 2-Hydroxyphenylacetate diffusion extracellular to periplasm
   2-Hydroxyphenylacetate [extracellular space] ⇌ 2-Hydroxyphenylacetate [periplasm]

32. 2-Hydroxyphenylacetate transport in via proton symport reversible, periplasmatic
   2-Hydroxyphenylacetate [periplasm] + proton [periplasm] ⇌ 2-Hydroxyphenylacetate [cytosol] + proton [cytosol]

33. 2-Oxobutanoate diffusion extracellular to periplasm
   2-Oxobutanoate [extracellular space] ⇌ 2-Oxobutanoate [periplasm]

34. 2-Oxobutanoate transport via proton symport, reversible, periplasmatic
   2-Oxobutanoate [periplasm] + proton [periplasm] ⇌ 2-Oxobutanoate [cytosol] + proton [cytosol]

35. 2-Hydroxy Carbamazepine Glucuronide diffusion extracellular to periplasm
   2-Hydroxy Carbamazepine Glucuronide [extracellular space] ⇌ 2-Hydroxy Carbamazepine Glucuronide [periplasm]

36. Glucuronate transport in via proton symport 2-Hydroxy Carbamazepine Glucuronide, periplasmatic
   2-Hydroxy Carbamazepine Glucuronide [periplasm] + proton [periplasm] → 2-Hydroxy Carbamazepine Glucuronide [cytosol] + proton [cytosol]

37. beta-glucuronidase reaction product export 2-Hydroxycarbamazepine, periplasmatic
   2-Hydroxycarbamazepine [cytosol] → 2-Hydroxycarbamazepine [periplasm]

38. 2-Hydroxycarbamazepine diffusion extracellular to periplasm
   2-Hydroxycarbamazepine [extracellular space] ⇌ 2-Hydroxycarbamazepine [periplasm]

39. 2-Hydroxymetronidazole Glucuronide diffusion extracellular to periplasm
   2-Hydroxymetronidazole Glucuronide [extracellular space] ⇌ 2-Hydroxymetronidazole Glucuronide [periplasm]

40. Glucuronate transport in via proton symport 2-Hydroxymetronidazole Glucuronide, periplasmatic
   2-Hydroxymetronidazole Glucuronide [periplasm] + proton [periplasm] → 2-Hydroxymetronidazole Glucuronide [cytosol] + proton [cytosol]

41. beta-glucuronidase reaction product export 2-Hydroxymetronidazole, periplasmatic
   2-Hydroxymetronidazole [cytosol] → 2-Hydroxymetronidazole [periplasm]

42. 2-Hydroxymetronidazole diffusion extracellular to periplasm
   2-Hydroxymetronidazole [extracellular space] ⇌ 2-Hydroxymetronidazole [periplasm]

43. (3,4-dihydroxyphenyl)acetate diffusion extracellular to periplasm
   (3,4-dihydroxyphenyl)acetate [extracellular space] ⇌ (3,4-dihydroxyphenyl)acetate [periplasm]

44. (3,4-dihydroxyphenyl)acetate transport in via proton symport reversible, periplasmatic
   (3,4-dihydroxyphenyl)acetate [periplasm] + proton [periplasm] ⇌ (3,4-dihydroxyphenyl)acetate [cytosol] + proton [cytosol]

45. L-dopa diffusion extracellular to periplasm
   L-dopa [extracellular space] ⇌ L-dopa [periplasm]

46. L-Dopa/Dopamine antiport, periplasmatic
   L-dopa [periplasm] + Dopamine [cytosol] ⇌ L-dopa [cytosol] + Dopamine [periplasm]

47. Dopamine diffusion extracellular to periplasm
   Dopamine [extracellular space] ⇌ Dopamine [periplasm]

48. 3-hydroxy S-ibuprofen-glucuronide diffusion extracellular to periplasm
   3-hydroxy S-ibuprofen-glucuronide [extracellular space] ⇌ 3-hydroxy S-ibuprofen-glucuronide [periplasm]

49. Glucuronate transport in via proton symport (in),3-hydroxy S-ibuprofen-glucuronide, periplasmatic
   3-hydroxy S-ibuprofen-glucuronide [periplasm] + proton [periplasm] → 3-hydroxy S-ibuprofen-glucuronide [cytosol] + proton [cytosol]

50. beta-glucuronidase reaction product export,3-hydroxy S-ibuprofen, periplasmatic
   3-hydroxy S-ibuprofen [cytosol] → 3-hydroxy S-ibuprofen [periplasm]

51. 3-hydroxy S-ibuprofen diffusion extracellular to periplasm
   3-hydroxy S-ibuprofen [extracellular space] ⇌ 3-hydroxy S-ibuprofen [periplasm]

52. 3-Hydroxyphenylacetate diffusion extracellular to periplasm
   3-Hydroxyphenylacetate [extracellular space] ⇌ 3-Hydroxyphenylacetate [periplasm]

53. 3-Hydroxyphenylacetate transport in via proton symport reversible, periplasmatic
   3-Hydroxyphenylacetate [periplasm] + proton [periplasm] ⇌ 3-Hydroxyphenylacetate [cytosol] + proton [cytosol]

54. beta-glucuronidase reaction product export 3-methoxy-acetaminophen, periplasmatic
   3-methoxy-acetaminophen [cytosol] → 3-methoxy-acetaminophen [periplasm]

55. 3-methoxy-acetaminophen diffusion extracellular to periplasm
   3-methoxy-acetaminophen [extracellular space] ⇌ 3-methoxy-acetaminophen [periplasm]

56. 3-Hydroxy Carbamazepine Glucuronide diffusion extracellular to periplasm
   3-Hydroxy Carbamazepine Glucuronide [extracellular space] ⇌ 3-Hydroxy Carbamazepine Glucuronide [periplasm]

57. Glucuronate transport in via proton symport 3-Hydroxy Carbamazepine Glucuronide, periplasmatic
   3-Hydroxy Carbamazepine Glucuronide [periplasm] + proton [periplasm] → 3-Hydroxy Carbamazepine Glucuronide [cytosol] + proton [cytosol]

58. beta-glucuronidase reaction product export 3-Hydroxycarbamazepine, periplasmatic
   3-Hydroxycarbamazepine [cytosol] → 3-Hydroxycarbamazepine [periplasm]

59. 3-Hydroxycarbamazepine diffusion extracellular to periplasm
   3-Hydroxycarbamazepine [extracellular space] ⇌ 3-Hydroxycarbamazepine [periplasm]

60. 3-Hydroxydesloratadine Glucuronide diffusion extracellular to periplasm
   3-Hydroxydesloratadine Glucuronide [extracellular space] ⇌ 3-Hydroxydesloratadine Glucuronide [periplasm]

61. Glucuronate transport in via proton symport 3-Hydroxydesloratadine Glucuronide, periplasmatic
   3-Hydroxydesloratadine Glucuronide [periplasm] + proton [periplasm] → 3-Hydroxydesloratadine Glucuronide [cytosol] + proton [cytosol]

62. beta-glucuronidase reaction product export 3-Hydroxydesloratadine, periplasmatic
   3-Hydroxydesloratadine [cytosol] → 3-Hydroxydesloratadine [periplasm]

63. 3-Hydroxydesloratadine diffusion extracellular to periplasm
   3-Hydroxydesloratadine [extracellular space] ⇌ 3-Hydroxydesloratadine [periplasm]

64. 3-Hydroxy N-Desethylamiodarone Glucuronide (3-Hydroxy_MDEA_Glc) (M15) diffusion extracellular to periplasm
   3-Hydroxy N-Desethylamiodarone Glucuronide (3-Hydroxy_MDEA_Glc) (M15) [extracellular space] ⇌ 3-Hydroxy N-Desethylamiodarone Glucuronide (3-Hydroxy_MDEA_Glc) (M15) [periplasm]

65. Glucuronate transport in via proton symport 3-Hydroxy N-Desethylamiodarone Glucuronide (3-Hydroxy_MDEA_Glc) (M15), periplasmatic
   3-Hydroxy N-Desethylamiodarone Glucuronide (3-Hydroxy_MDEA_Glc) (M15) [periplasm] + proton [periplasm] → 3-Hydroxy N-Desethylamiodarone Glucuronide (3-Hydroxy_MDEA_Glc) (M15) [cytosol] + proton [cytosol]

66. beta-glucuronidase reaction product export 3-Hydroxy N-Desethylamiodarone (3-Hydroxy_MDEA) (M8), periplasmatic
   3-Hydroxy N-Desethylamiodarone (3-Hydroxy_MDEA) (M8) [cytosol] → 3-Hydroxy N-Desethylamiodarone (3-Hydroxy_MDEA) (M8) [periplasm]

67. 3-Hydroxy N-Desethylamiodarone (3-Hydroxy_MDEA) (M8) diffusion extracellular to periplasm
   3-Hydroxy N-Desethylamiodarone (3-Hydroxy_MDEA) (M8) [extracellular space] ⇌ 3-Hydroxy N-Desethylamiodarone (3-Hydroxy_MDEA) (M8) [periplasm]

68. 3-Hydroxymorphinan O-Glucuronide diffusion extracellular to periplasm
   3-Hydroxymorphinan O-Glucuronide [extracellular space] ⇌ 3-Hydroxymorphinan O-Glucuronide [periplasm]

69. Glucuronate transport in via proton symport 3-Hydroxymorphinan O-Glucuronide, periplasmatic
   3-Hydroxymorphinan O-Glucuronide [periplasm] + proton [periplasm] → 3-Hydroxymorphinan O-Glucuronide [cytosol] + proton [cytosol]

70. beta-glucuronidase reaction product export 3-Hydroxymorphinan, periplasmatic
   3-Hydroxymorphinan [cytosol] → 3-Hydroxymorphinan [periplasm]

71. 3-Hydroxymorphinan diffusion extracellular to periplasm
   3-Hydroxymorphinan [extracellular space] ⇌ 3-Hydroxymorphinan [periplasm]

72. 4-Aminobutanoate diffusion extracellular to periplasm
   4-Aminobutanoate [extracellular space] ⇌ 4-Aminobutanoate [periplasm]

73. 4-aminobutyrate reversible transport in via proton symport, irreversible, periplasmatic
   4-Aminobutanoate [periplasm] + proton [periplasm] → 4-Aminobutanoate [cytosol] + proton [cytosol]

74. 4-aminobutyrate/glutamate antiport, periplasmatic
   4-Aminobutanoate [cytosol] + L-glutamate [periplasm] ⇌ 4-Aminobutanoate [periplasm] + L-glutamate [cytosol]

75. 4-Aminobenzoate diffusion extracellular to periplasm
   4-Aminobenzoate [extracellular space] ⇌ 4-Aminobenzoate [periplasm]

76. 4-aminobenzoic acid transport via proton symport, periplasmatic
   4-Aminobenzoate [periplasm] + proton [periplasm] → 4-Aminobenzoate [cytosol] + proton [cytosol]

77. 4-Dehydroxytempol 1-O-Glucuronide diffusion extracellular to periplasm
   4-Dehydroxytempol 1-O-Glucuronide [extracellular space] ⇌ 4-Dehydroxytempol 1-O-Glucuronide [periplasm]

78. Glucuronate transport in via proton symport 4-Dehydroxytempol 1-O-Glucuronide, periplasmatic
   4-Dehydroxytempol 1-O-Glucuronide [periplasm] + proton [periplasm] → 4-Dehydroxytempol 1-O-Glucuronide [cytosol] + proton [cytosol]

79. beta-glucuronidase reaction product export 4-Dehydroxytempol, periplasmatic
   4-Dehydroxytempol [cytosol] → 4-Dehydroxytempol [periplasm]

80. 4-Dehydroxytempol diffusion extracellular to periplasm
   4-Dehydroxytempol [extracellular space] ⇌ 4-Dehydroxytempol [periplasm]

81. 4-OH-midazolam-glucuronide diffusion extracellular to periplasm
   4-OH-midazolam-glucuronide [extracellular space] ⇌ 4-OH-midazolam-glucuronide [periplasm]

82. Glucuronate transport in via proton symport 4-OH-midazolam-glucuronide, periplasmatic
   4-OH-midazolam-glucuronide [periplasm] + proton [periplasm] → 4-OH-midazolam-glucuronide [cytosol] + proton [cytosol]

83. (4-hydroxyphenyl)acetaldehyde diffusion extracellular to periplasm
   (4-hydroxyphenyl)acetaldehyde [extracellular space] ⇌ (4-hydroxyphenyl)acetaldehyde [periplasm]

84. (4-hydroxyphenyl)acetaldehyde transport in via proton symport reversible, periplasmatic
   (4-hydroxyphenyl)acetaldehyde [periplasm] + proton [periplasm] ⇌ (4-hydroxyphenyl)acetaldehyde [cytosol] + proton [cytosol]

85. beta-glucuronidase reaction product export 4-OH-midazolam, periplasmatic
   4-OH-midazolam [cytosol] → 4-OH-midazolam [periplasm]

86. 4-OH-midazolam diffusion extracellular to periplasm
   4-OH-midazolam [extracellular space] ⇌ 4-OH-midazolam [periplasm]

87. 4-Hydroxydiclofenac Glucuronide diffusion extracellular to periplasm
   4-Hydroxydiclofenac Glucuronide [extracellular space] ⇌ 4-Hydroxydiclofenac Glucuronide [periplasm]

88. Glucuronate transport in via proton symport 4-Hydroxydiclofenac Glucuronide, periplasmatic
   4-Hydroxydiclofenac Glucuronide [periplasm] + proton [periplasm] → 4-Hydroxydiclofenac Glucuronide [cytosol] + proton [cytosol]

89. beta-glucuronidase reaction product export 4-Hydroxydiclofenac, periplasmatic
   4-Hydroxydiclofenac [cytosol] → 4-Hydroxydiclofenac [periplasm]

90. 4-Hydroxydiclofenac diffusion extracellular to periplasm
   4-Hydroxydiclofenac [extracellular space] ⇌ 4-Hydroxydiclofenac [periplasm]

91. 4-Hydroxybenzyl Ketoprofen Glucuronide diffusion extracellular to periplasm
   4-Hydroxybenzyl Ketoprofen Glucuronide [extracellular space] ⇌ 4-Hydroxybenzyl Ketoprofen Glucuronide [periplasm]

92. Glucuronate transport in via proton symport 4-Hydroxybenzyl Ketoprofen Glucuronide, periplasmatic
   4-Hydroxybenzyl Ketoprofen Glucuronide [periplasm] + proton [periplasm] → 4-Hydroxybenzyl Ketoprofen Glucuronide [cytosol] + proton [cytosol]

93. beta-glucuronidase reaction product export 4-Hydroxybenzyl Ketoprofen, periplasmatic
   4-Hydroxybenzyl Ketoprofen [cytosol] → 4-Hydroxybenzyl Ketoprofen [periplasm]

94. 4-Hydroxybenzyl Ketoprofen diffusion extracellular to periplasm
   4-Hydroxybenzyl Ketoprofen [extracellular space] ⇌ 4-Hydroxybenzyl Ketoprofen [periplasm]

95. 4-Hydroxy Levamisole Glucuronide diffusion extracellular to periplasm
   4-Hydroxy Levamisole Glucuronide [extracellular space] ⇌ 4-Hydroxy Levamisole Glucuronide [periplasm]

96. Glucuronate transport in via proton symport 4-Hydroxy Levamisole Glucuronide, periplasmatic
   4-Hydroxy Levamisole Glucuronide [periplasm] + proton [periplasm] → 4-Hydroxy Levamisole Glucuronide [cytosol] + proton [cytosol]

97. beta-glucuronidase reaction product export 4-Hydroxy Levamisole (M1), periplasmatic
   4-Hydroxy Levamisole (M1) [cytosol] → 4-Hydroxy Levamisole (M1) [periplasm]

98. 4-Hydroxy Levamisole (M1) diffusion extracellular to periplasm
   4-Hydroxy Levamisole (M1) [extracellular space] ⇌ 4-Hydroxy Levamisole (M1) [periplasm]

99. 4-Hydroxymethamphetamine Glucuronide diffusion extracellular to periplasm
   4-Hydroxymethamphetamine Glucuronide [extracellular space] ⇌ 4-Hydroxymethamphetamine Glucuronide [periplasm]

100. Glucuronate transport in via proton symport 4-Hydroxymethamphetamine Glucuronide, periplasmatic
   4-Hydroxymethamphetamine Glucuronide [periplasm] + proton [periplasm] → 4-Hydroxymethamphetamine Glucuronide [cytosol] + proton [cytosol]

101. beta-glucuronidase reaction product export 4-Hydroxymethamphetamine, periplasmatic
   4-Hydroxymethamphetamine [cytosol] → 4-Hydroxymethamphetamine [periplasm]

102. 4-Hydroxymethamphetamine diffusion extracellular to periplasm
   4-Hydroxymethamphetamine [extracellular space] ⇌ 4-Hydroxymethamphetamine [periplasm]

103. 4-Hydroxypropranolol Glucuronide diffusion extracellular to periplasm
   4-Hydroxypropranolol Glucuronide [extracellular space] ⇌ 4-Hydroxypropranolol Glucuronide [periplasm]

104. Glucuronate transport in via proton symport 4-Hydroxypropranolol Glucuronide, periplasmatic
   4-Hydroxypropranolol Glucuronide [periplasm] + proton [periplasm] → 4-Hydroxypropranolol Glucuronide [cytosol] + proton [cytosol]

105. beta-glucuronidase reaction product export 4-Hydroxypropanolol, periplasmatic
   4-Hydroxypropanolol [cytosol] → 4-Hydroxypropanolol [periplasm]

106. 4-Hydroxypropanolol diffusion extracellular to periplasm
   4-Hydroxypropanolol [extracellular space] ⇌ 4-Hydroxypropanolol [periplasm]

107. 4-Hydroxy Triazolam Glucuronide diffusion extracellular to periplasm
   4-Hydroxy Triazolam Glucuronide [extracellular space] ⇌ 4-Hydroxy Triazolam Glucuronide [periplasm]

108. Glucuronate transport in via proton symport 4-Hydroxy Triazolam Glucuronide, periplasmatic
   4-Hydroxy Triazolam Glucuronide [periplasm] + proton [periplasm] → 4-Hydroxy Triazolam Glucuronide [cytosol] + proton [cytosol]

109. beta-glucuronidase reaction product export 4-Hydroxytriazolam, periplasmatic
   4-Hydroxytriazolam [cytosol] → 4-Hydroxytriazolam [periplasm]

110. 4-Hydroxytriazolam diffusion extracellular to periplasm
   4-Hydroxytriazolam [extracellular space] ⇌ 4-Hydroxytriazolam [periplasm]

111. 4-Hydroxyvoriconazole Glucuronide diffusion extracellular to periplasm
   4-Hydroxyvoriconazole Glucuronide [extracellular space] ⇌ 4-Hydroxyvoriconazole Glucuronide [periplasm]

112. Glucuronate transport in via proton symport 4-Hydroxyvoriconazole Glucuronide, periplasmatic
   4-Hydroxyvoriconazole Glucuronide [periplasm] + proton [periplasm] → 4-Hydroxyvoriconazole Glucuronide [cytosol] + proton [cytosol]

113. beta-glucuronidase reaction product export 4-Hydroxyvoriconazole, periplasmatic
   4-Hydroxyvoriconazole [cytosol] → 4-Hydroxyvoriconazole [periplasm]

114. 4-Hydroxyvoriconazole diffusion extracellular to periplasm
   4-Hydroxyvoriconazole [extracellular space] ⇌ 4-Hydroxyvoriconazole [periplasm]

115. 5-aminosalicylic acid (Mesalamine) diffusion extracellular to periplasm
   5-Aminosalicylic Acid (Mesalamine) [extracellular space] ⇌ 5-Aminosalicylic Acid (Mesalamine) [periplasm]

116. 5-aminosalicylic acid permease, periplasmatic
   5-Aminosalicylic Acid (Mesalamine) [periplasm] ⇌ 5-Aminosalicylic Acid (Mesalamine) [cytosol]

117. 5-Fluorouracil diffusion extracellular to periplasm
   5-Fluorouracil [extracellular space] ⇌ 5-Fluorouracil [periplasm]

118. 5-Fluorouracil transport via Faciliated Diffusion, periplasmatic
   5-Fluorouracil [periplasm] ⇌ 5-Fluorouracil [cytosol]

119. 5-Methylthioadenosine diffusion extracellular to periplasm
   5-Methylthioadenosine [extracellular space] ⇌ 5-Methylthioadenosine [periplasm]

120. Transport of 5-S-Methyl-5-Thioadenosine, periplasmatic
   5-Methylthioadenosine [periplasm] ⇌ 5-Methylthioadenosine [cytosol]

121. 5-Methyltetrahydrofolate diffusion extracellular to periplasm
   5-Methyltetrahydrofolate [extracellular space] ⇌ 5-Methyltetrahydrofolate [periplasm]

122. 5-hydroxy-fluvastatin-glucuronide diffusion extracellular to periplasm
   5-hydroxy-fluvastatin-glucuronide [extracellular space] ⇌ 5-hydroxy-fluvastatin-glucuronide [periplasm]

123. Glucuronate transport in via proton symport 5-hydroxy-fluvastatin-glucuronide, periplasmatic
   5-hydroxy-fluvastatin-glucuronide [periplasm] + proton [periplasm] → 5-hydroxy-fluvastatin-glucuronide [cytosol] + proton [cytosol]

124. beta-glucuronidase reaction product export 5-hydroxy-fluvastatin, periplasmatic
   5-hydroxy-fluvastatin [cytosol] → 5-hydroxy-fluvastatin [periplasm]

125. 5-hydroxy-fluvastatin diffusion extracellular to periplasm
   5-hydroxy-fluvastatin [extracellular space] ⇌ 5-hydroxy-fluvastatin [periplasm]

126. 5-Hydroxy-Sulfapyridine-O-Glucuronide diffusion extracellular to periplasm
   5-Hydroxy-Sulfapyridine-O-Glucuronide [extracellular space] ⇌ 5-Hydroxy-Sulfapyridine-O-Glucuronide [periplasm]

127. Glucuronate transport in via proton symport 5-Hydroxy-Sulfapyridine-O-Glucuronide, periplasmatic
   5-Hydroxy-Sulfapyridine-O-Glucuronide [periplasm] + proton [periplasm] → 5-Hydroxy-Sulfapyridine-O-Glucuronide [cytosol] + proton [cytosol]

128. beta-glucuronidase reaction product export 5-Hydroxy-Sulfapyridine, periplasmatic
   5-Hydroxy-Sulfapyridine [cytosol] → 5-Hydroxy-Sulfapyridine [periplasm]

129. 5-Hydroxy-Sulfapyridine diffusion extracellular to periplasm
   5-Hydroxy-Sulfapyridine [extracellular space] ⇌ 5-Hydroxy-Sulfapyridine [periplasm]

130. 6-beta-OH-gliclazide-glucuronide diffusion extracellular to periplasm
   6-beta-OH-gliclazide-glucuronide [extracellular space] ⇌ 6-beta-OH-gliclazide-glucuronide [periplasm]

131. Glucuronate transport in via proton symport 6-beta-OH-gliclazide-glucuronide, periplasmatic
   6-beta-OH-gliclazide-glucuronide [periplasm] + proton [periplasm] → 6-beta-OH-gliclazide-glucuronide [cytosol] + proton [cytosol]

132. beta-glucuronidase reaction product export 6-beta-OH-gliclazide, periplasmatic
   6-beta-OH-gliclazide [cytosol] → 6-beta-OH-gliclazide [periplasm]

133. 6-beta-OH-gliclazide diffusion extracellular to periplasm
   6-beta-OH-gliclazide [extracellular space] ⇌ 6-beta-OH-gliclazide [periplasm]

134. 6-hydroxy-fluvastatin-glucuronide diffusion extracellular to periplasm
   6-hydroxy-fluvastatin-glucuronide [extracellular space] ⇌ 6-hydroxy-fluvastatin-glucuronide [periplasm]

135. Glucuronate transport in via proton symport 6-hydroxy-fluvastatin-glucuronide, periplasmatic
   6-hydroxy-fluvastatin-glucuronide [periplasm] + proton [periplasm] → 6-hydroxy-fluvastatin-glucuronide [cytosol] + proton [cytosol]

136. beta-glucuronidase reaction product export 6-hydroxy-fluvastatin, periplasmatic
   6-hydroxy-fluvastatin [cytosol] → 6-hydroxy-fluvastatin [periplasm]

137. 6-hydroxy-fluvastatin diffusion extracellular to periplasm
   6-hydroxy-fluvastatin [extracellular space] ⇌ 6-hydroxy-fluvastatin [periplasm]

138. 7-Aminoclonazepam diffusion extracellular to periplasm
   7-Aminoclonazepam [extracellular space] ⇌ 7-Aminoclonazepam [periplasm]

139. 7-beta-OH-gliclazide-glucuronide diffusion extracellular to periplasm
   7-beta-OH-gliclazide-glucuronide [extracellular space] ⇌ 7-beta-OH-gliclazide-glucuronide [periplasm]

140. Glucuronate transport in via proton symport (in),7-beta-OH-gliclazide-glucuronide, periplasmatic
   7-beta-OH-gliclazide-glucuronide [periplasm] + proton [periplasm] → 7-beta-OH-gliclazide-glucuronide [cytosol] + proton [cytosol]

141. beta-glucuronidase reaction product export,7-beta-OH-gliclazide, periplasmatic
   7-beta-OH-gliclazide [cytosol] → 7-beta-OH-gliclazide [periplasm]

142. 7-beta-OH-gliclazide diffusion extracellular to periplasm
   7-beta-OH-gliclazide [extracellular space] ⇌ 7-beta-OH-gliclazide [periplasm]

143. 7-Dehydrochenodeoxycholate diffusion extracellular to periplasm
   7-Dehydrochenodeoxycholate [extracellular space] ⇌ 7-Dehydrochenodeoxycholate [periplasm]

144. 3alpha,12alpha-Dihydroxy-7-oxo-5beta-cholanate diffusion extracellular to periplasm
   3alpha,12alpha-Dihydroxy-7-oxo-5beta-cholanate [extracellular space] ⇌ 3alpha,12alpha-Dihydroxy-7-oxo-5beta-cholanate [periplasm]

145. Bile acid transport, 7-Dehydrocholate, periplasmatic
   3alpha,12alpha-Dihydroxy-7-oxo-5beta-cholanate [periplasm] + proton [periplasm] ⇌ 3alpha,12alpha-Dihydroxy-7-oxo-5beta-cholanate [cytosol] + proton [cytosol]

146. 7-hydroxy-Efavirenz Glucuronide diffusion extracellular to periplasm
   7-hydroxy-Efavirenz Glucuronide [extracellular space] ⇌ 7-hydroxy-Efavirenz Glucuronide [periplasm]

147. Glucuronate transport in via proton symport 7-hydroxy-Efavirenz Glucuronide, periplasmatic
   7-hydroxy-Efavirenz Glucuronide [periplasm] + proton [periplasm] → 7-hydroxy-Efavirenz Glucuronide [cytosol] + proton [cytosol]

148. beta-glucuronidase reaction product export 7-hydroxy-Efavirenz, periplasmatic
   7-hydroxy-Efavirenz [cytosol] → 7-hydroxy-Efavirenz [periplasm]

149. 7-hydroxy-Efavirenz diffusion extracellular to periplasm
   7-hydroxy-Efavirenz [extracellular space] ⇌ 7-hydroxy-Efavirenz [periplasm]

150. 8,14-Dihydroxyefavirenz Glucuronide diffusion extracellular to periplasm
   8,14-Dihydroxyefavirenz Glucuronide [extracellular space] ⇌ 8,14-Dihydroxyefavirenz Glucuronide [periplasm]

151. Glucuronate transport in via proton symport 8 14-Dihydroxyefavirenz Glucuronide, periplasmatic
   8,14-Dihydroxyefavirenz Glucuronide [periplasm] + proton [periplasm] → 8,14-Dihydroxyefavirenz Glucuronide [cytosol] + proton [cytosol]

152. beta-glucuronidase reaction product export 8 14-Dihydroxyefavirenz, periplasmatic
   8,14-Dihydroxyefavirenz [cytosol] → 8,14-Dihydroxyefavirenz [periplasm]

153. 8,14-Dihydroxyefavirenz diffusion extracellular to periplasm
   8,14-Dihydroxyefavirenz [extracellular space] ⇌ 8,14-Dihydroxyefavirenz [periplasm]

154. 8-hydroxy-Efavirenz Glucuronide diffusion extracellular to periplasm
   8-hydroxy-Efavirenz Glucuronide [extracellular space] ⇌ 8-hydroxy-Efavirenz Glucuronide [periplasm]

155. Glucuronate transport in via proton symport 8-hydroxy-Efavirenz Glucuronide, periplasmatic
   8-hydroxy-Efavirenz Glucuronide [periplasm] + proton [periplasm] → 8-hydroxy-Efavirenz Glucuronide [cytosol] + proton [cytosol]

156. beta-glucuronidase reaction product export 8-hydroxy-Efavirenz, periplasmatic
   8-hydroxy-Efavirenz [cytosol] → 8-hydroxy-Efavirenz [periplasm]

157. 8-hydroxy-Efavirenz diffusion extracellular to periplasm
   8-hydroxy-Efavirenz [extracellular space] ⇌ 8-hydroxy-Efavirenz [periplasm]

158. N-Acetyl-5-Aminosalicylic Acid permease, periplasmatic
   N-Acetyl-5-Aminosalicylic Acid [cytosol] ⇌ N-Acetyl-5-Aminosalicylic Acid [periplasm]

159. N-Acetyl-5-Aminosalicylic Acid diffusion extracellular to periplasm
   N-Acetyl-5-Aminosalicylic Acid [extracellular space] ⇌ N-Acetyl-5-Aminosalicylic Acid [periplasm]

160. acetaldehyde diffusion extracellular to periplasm
   Acetaldehyde [extracellular space] ⇌ Acetaldehyde [periplasm]

161. Acetaldehyde Reversible Transport, periplasmatic
   Acetaldehyde [periplasm] ⇌ Acetaldehyde [cytosol]

162. N-acetyl-D-glucosamine diffusion extracellular to periplasm
   N-acetyl-D-glucosamine [extracellular space] ⇌ N-acetyl-D-glucosamine [periplasm]

163. N-Acetyl-D-glucosamine transport via PEP:Pyr PTS, periplasmatic
   N-acetyl-D-glucosamine [periplasm] + Phosphoenolpyruvate [cytosol] → N-acetyl-D-glucosamine 6-phosphate(2-) [cytosol] + Pyruvate [cytosol]

164. N-Acetylisoniazid permease, periplasmatic
   N-Acetylisoniazid [cytosol] ⇌ N-Acetylisoniazid [periplasm]

165. N-Acetylisoniazid diffusion extracellular to periplasm
   N-Acetylisoniazid [extracellular space] ⇌ N-Acetylisoniazid [periplasm]

166. Acetaminophen glucuronide diffusion extracellular to periplasm
   Acetaminophen glucuronide [extracellular space] ⇌ Acetaminophen glucuronide [periplasm]

167. Glucuronate transport in via proton symport Acetaminophen glucuronide, periplasmatic
   Acetaminophen glucuronide [periplasm] + proton [periplasm] → Acetaminophen glucuronide [cytosol] + proton [cytosol]

168. Acetaminophen Glucuronide diffusion extracellular to periplasm
   Acetaminophen Glucuronide [extracellular space] ⇌ Acetaminophen Glucuronide [periplasm]

169. Glucuronate transport in via proton symport Acetaminophen Glucuronide, periplasmatic
   Acetaminophen Glucuronide [periplasm] + proton [periplasm] → Acetaminophen Glucuronide [cytosol] + proton [cytosol]

170. beta-glucuronidase reaction product export Acetaminophen, periplasmatic
   acetaminophen/ paracetamol [cytosol] → acetaminophen/ paracetamol [periplasm]

171. acetaminophen/ paracetamol diffusion extracellular to periplasm
   acetaminophen/ paracetamol [extracellular space] ⇌ acetaminophen/ paracetamol [periplasm]

172. Acetyl 4-Aminobenzoylglycine Glucuronide diffusion extracellular to periplasm
   Acetyl 4-Aminobenzoylglycine Glucuronide [extracellular space] ⇌ Acetyl 4-Aminobenzoylglycine Glucuronide [periplasm]

173. Glucuronate transport in via proton symport Acetyl 4-Aminobenzoylglycine Glucuronide, periplasmatic
   Acetyl 4-Aminobenzoylglycine Glucuronide [periplasm] + proton [periplasm] → Acetyl 4-Aminobenzoylglycine Glucuronide [cytosol] + proton [cytosol]

174. beta-glucuronidase reaction product export Acetyl 4-Aminobenzoylglycine, periplasmatic
   Acetyl 4-Aminobenzoylglycine [cytosol] → Acetyl 4-Aminobenzoylglycine [periplasm]

175. Acetyl 4-Aminobenzoylglycine diffusion extracellular to periplasm
   Acetyl 4-Aminobenzoylglycine [extracellular space] ⇌ Acetyl 4-Aminobenzoylglycine [periplasm]

176. acetate diffusion extracellular to periplasm
   Acetate [extracellular space] ⇌ Acetate [periplasm]

177. acetate transporter, periplasmatic
   Acetate [periplasm] ⇌ Acetate [cytosol]

178. Adenine diffusion extracellular to periplasm
   Adenine [extracellular space] ⇌ Adenine [periplasm]

179. Adenosine diffusion extracellular to periplasm
   Adenosine [extracellular space] ⇌ Adenosine [periplasm]